A KEGG organism pathway
Organism: Chlamydia psittaci MN (Prokaryotes > Bacteria > Chlamydiota > Chlamydia)
Derived from the reference map by orthology, which does not show that the pathway is active here.

## Reactions
Phenol => 4-Hydroxybenzoate. 4-Hydroxybenzoate <=> Phenol + CO2 (R01238, EC 4.1.1.61). Catalysed by flavin prenyltransferase: B599_0558.

This pathway is Degradation of aromatic compounds - Chlamydia psittaci MN.
KEGG pathway cpsi01220
Class: Pathway map

Microorganisms are known to be capable of degrading diverse chemical substances including man-made chemicals in the environment that are mostly aromatic compounds. This diagram illustrates combination patterns of reaction modules for biodegradation of aromatic compounds, consisting of three main types of ring dihydroxylation modules, followed by meta- or ortho-cleavage modules, together with an optional preprocessing module for converting methyl group to carboxyl group on the aromatic ring.
